One subsystem of AGORA 1.03 Megamonas funiformis YIT 11815, a genome-scale metabolic model of Megamonas funiformis YIT 11815: 57 reactions and 33 genes.

reaction | equation | compartment | EC | gene rule | PMID
deoxycytidine kinase | ATP + Deoxycytidine ⇌ ADP + dCMP + H+ | cytosol | - | - | -
Cytidylate Kinase (dCMP) | ATP + dCMP ⇌ ADP + dCDP | cytosol | 2.7.4.13, 2.7.4.14, 2.7.4.25 | g.27486.CDS.512 or g.27486.CDS.284 or g.27486.CDS.1743 or g.27486.CDS.1826 or g.27486.CDS.1457 or g.27486.CDS.327 or g.27486.CDS.170 or g.27486.CDS.758 | -
adenylate kinase (dCTP) | AMP + dCTP ⇌ ADP + dCDP | cytosol | - | 742816.3.peg.1446 | -
Nucleoside-Diphosphate Kinase (ATP:dCDP) | ATP + dCDP ⇌ ADP + dCTP | cytosol | 2.7.4.6 | g.27486.CDS.1513 | -
Adenylate Kinase | AMP + ATP ⇌ 2 ADP | cytosol | 2.7.4.3 | 742816.3.peg.1446 | -
adenylate kinase (Inorganic triphosphate) | AMP + triphosphate(5-) ⇌ ADP + Diphosphate | cytosol | 2.7.4.3 | g.27486.CDS.1230 | -
Adentylate Kinase (GTP) | AMP + GTP ⇌ ADP + GDP | cytosol | 2.7.4.10, 2.7.4.4 | 742816.3.peg.1446 | -
Adenylate Cyclase | ATP → 3,5-cyclic AMP(1-) + Diphosphate | cytosol | 4.6.1.1 | g.27486.CDS.1960 or g.27486.CDS.1960 | -
ADPribose Diphosphatase | ADPribose + H2O → AMP + 2 H+ + alpha-D-Ribose 5-phosphate | cytosol | 3.6.1.13 | g.27486.CDS.412 or g.27486.CDS.1927 | -
Adenylosuccinate Synthase | L-aspartate(1-) + GTP + IMP → N6-(1,2-Dicarboxyethyl)-AMP + GDP + 2 H+ + phosphate | cytosol | 6.3.4.4 | 742816.3.peg.1652 | -
3, 5-Bisphosphate Nucleotidase | H2O + adenosine 3,5-bismonophosphate(4-) → AMP + phosphate | cytosol | 3.1.3.7, 3.1.3.97 | unknown gene | -
ATPcytidine 5-Phosphotransferase | ATP + Cytidine → ADP + CMP + H+ | cytosol | 2.7.1.213, 2.7.1.48 | g.27486.CDS.483 | -
cytidine kinase (GTP) | Cytidine + GTP → CMP + GDP + H+ | cytosol | 2.7.1.213, 2.7.1.48 | g.27486.CDS.483 | -
Cytidylate Kinase (CMP) | ATP + CMP ⇌ ADP + CDP | cytosol | 2.7.4.14, 2.7.4.25 | g.27486.CDS.1743 or g.27486.CDS.284 or g.27486.CDS.512 or g.27486.CDS.327 or g.27486.CDS.1457 or g.27486.CDS.1826 or g.27486.CDS.758 or g.27486.CDS.170 | -
adenylate kinase (CTP) | AMP + CTP ⇌ ADP + CDP | cytosol | - | 742816.3.peg.1446 | -
Nucleoside-Diphosphate Kinase (ATP:CDP) | ATP + CDP ⇌ ADP + CTP | cytosol | 2.7.4.6 | g.27486.CDS.1513 | -
ribonucleoside-triphosphate reductase (CTP) | CTP + Reduced thioredoxin → dCTP + H2O + Oxidized thioredoxin | cytosol | 1.17.4.2 | g.27486.CDS.1174 or g.27486.CDS.1696 | -
Deoxyguanylate Kinase (dGMP:ATP) | ATP + dGMP ⇌ ADP + dGDP | cytosol | 2.7.4.12, 2.7.4.13, 2.7.4.8 | g.27486.CDS.187 or g.27486.CDS.187 | -
adenylate kinase (dGTP) | AMP + dGTP ⇌ ADP + dGDP | cytosol | - | 742816.3.peg.1446 | -
Nucleoside-Diphosphate Kinase (ATP:dGDP) | ATP + dGDP ⇌ ADP + dGTP | cytosol | 2.7.4.6 | g.27486.CDS.1513 | -
Deoxyuridine Phosphorylase | Deoxyuridine + phosphate ⇌ 2-Deoxy-D-ribose 1-phosphate + uracil | cytosol | 2.4.2.1, 2.4.2.2, 2.4.2.3 | g.27486.CDS.2312 or g.27486.CDS.1852 | -
hypoxanthine dehydrogenase | H2O + Hypoxanthine + NAD+ → H+ + NADH + Xanthine | cytosol | 1.17.1.4 | g.27486.CDS.691 | -
Purine-Nucleoside Phosphorylase (Xanthosine) | phosphate + xanthosine ⇌ alpha-D-Ribose 1-phosphate + Xanthine | cytosol | 2.4.2.-, 2.4.2.1 | g.27486.CDS.2312 | -
Purine-Nucleoside Phosphorylase (Adenosine) | Adenosine + phosphate ⇌ Adenine + alpha-D-Ribose 1-phosphate | cytosol | 2.4.2.1 | g.27486.CDS.2312 | -
IMP Dehydrogenase | H2O + IMP + NAD+ → H+ + NADH + Xanthosine 5-phosphate | cytosol | 1.1.1.205 | 742816.3.peg.1183 | -
GMP Synthase | ATP + L-glutamine + H2O + Xanthosine 5-phosphate → AMP + L-glutamate(1-) + GMP + 2 H+ + Diphosphate | cytosol | 6.3.5.2 | 742816.3.peg.1205 | -
Guanylate Kinase (GMP:ATP) | ATP + GMP ⇌ ADP + GDP | cytosol | 2.7.4.8 | g.27486.CDS.187 or g.27486.CDS.187 | -
guanylate kinase (GMPdATP) | dATP + GMP ⇌ dADP + GDP | cytosol | 2.7.4.8 | g.27486.CDS.187 | -
adenylate kinase (dATP) | AMP + dATP ⇌ ADP + dADP | cytosol | - | 742816.3.peg.1446 | -
Nucleoside-Diphosphate Kinase (ATP:dADP) | ATP + dADP ⇌ ADP + dATP | cytosol | 2.7.4.6 | g.27486.CDS.1513 | -
ATP:AMP Phosphotransferase Ec:2.7.4.11 | ATP + dAMP(2-) ⇌ ADP + dADP | cytosol | - | g.27486.CDS.1230 | -
5-Nucleotidase (GMP) | GMP + H2O → Guanosine + phosphate | cytosol | 3.1.3.5 | g.27486.CDS.1150 | -
Guanosine Aminohydrolase | Guanosine + H2O + H+ ⇌ Ammonium + xanthosine | cytosol | 3.5.4.15 | g.27486.CDS.1716 | -
5-Nucleotidase (XMP) | H2O + Xanthosine 5-phosphate → phosphate + xanthosine | cytosol | 3.1.3.5 | g.27486.CDS.1150 | -
Nucleoside-Diphosphate Kinase (ATP:GDP) | ATP + GDP ⇌ ADP + GTP | cytosol | 2.7.4.6 | g.27486.CDS.1513 | -
Nucleoside-Diphosphate Kinase (ATP:UDP) | ATP + UDP ⇌ ADP + UTP | cytosol | 2.7.4.6 | 742816.3.peg.1149 | -
CTP Synthase (NH3) | ATP + Ammonium + UTP → ADP + CTP + 2 H+ + phosphate | cytosol | 6.3.4.2 | g.27486.CDS.1290 or g.27486.CDS.1873 | -
UTPcytidine 5-phosphotransferase | Cytidine + UTP → CMP + H+ + UDP | cytosol | - | g.27486.CDS.483 | -
ribonucleoside-triphosphate reductase (UTP) | Reduced thioredoxin + UTP → dUTP + H2O + Oxidized thioredoxin | cytosol | 1.17.4.2 | g.27486.CDS.1174 or g.27486.CDS.1696 | -
adenylate kinase (dUTP) | AMP + dUTP ⇌ ADP + dUDP | cytosol | - | 742816.3.peg.1446 | -
Nucleoside-Diphosphate Kinase (ATP:dUDP) | ATP + dUDP ⇌ ADP + dUTP | cytosol | 2.7.4.6 | g.27486.CDS.1513 | -
ATP:dUMP Phosphotransferase | ATP + dUMP ⇌ ADP + dUDP | cytosol | - | g.27486.CDS.1460 or g.27486.CDS.187 | -
Uridine triphosphate:AMP phosphotransferase | AMP + UTP ⇌ ADP + UDP | cytosol | - | 742816.3.peg.1446 | -
5-Nucleotidase (dAMP) | dAMP(2-) + H2O → 2-deoxyadenosine + phosphate | cytosol | 3.1.3.5, 3.1.3.89 | g.27486.CDS.1150 | -
5-Nucleotidase (AMP) | AMP + H2O → Adenosine + phosphate | cytosol | 3.1.3.5 | g.27486.CDS.1150 | -
Adenosine Kinase | Adenosine + ATP → ADP + AMP + H+ | cytosol | 2.7.1.20, 2.7.1.74 | g.27486.CDS.1972 | -
5-Nucleotidase (dGMP) | dGMP + H2O → Deoxyguanosine + phosphate | cytosol | 3.1.3.5, 3.1.3.89 | g.27486.CDS.1150 | -
ribonucleoside-triphosphate reductase (ATP) | ATP + Reduced thioredoxin → dATP + H2O + Oxidized thioredoxin | cytosol | 1.17.4.2 | g.27486.CDS.1174 or g.27486.CDS.1696 | -
ribonucleoside-triphosphate reductase (GTP) | GTP + Reduced thioredoxin → dGTP + H2O + Oxidized thioredoxin | cytosol | 1.17.4.2 | g.27486.CDS.1696 or g.27486.CDS.1174 | -
Thymidine Kinase (ATP:Thymidine) | ATP + Thymidine → ADP + dTMP + H+ | cytosol | 2.7.1.145, 2.7.1.21 | - | -
DTMP Kinase | ATP + dTMP → ADP + dTDP | cytosol | 2.7.4.12, 2.7.4.13, 2.7.4.9 | g.27486.CDS.1373 | -
adenylate kinase (dTTP) | AMP + dTTP ⇌ ADP + dTDP | cytosol | - | 742816.3.peg.1446 | -
Nucleoside-Diphosphate Kinase (ATP:dTDP) | ATP + dTDP ⇌ ADP + dTTP | cytosol | 2.7.4.6 | g.27486.CDS.1513 | -
Nucleoside triphosphate pyrophosphorylase (dttp) | dTTP + H2O → dTMP + H+ + Diphosphate | cytosol | 3.6.1.19, 3.6.1.9 | - | -
UMP Kinase | ATP + UMP ⇌ ADP + UDP | cytosol | 2.7.4.14, 2.7.4.22, 2.7.4.4 | 742816.3.peg.1043 | -
ITPcytidine 5-phosphotransferase | Cytidine + ITP(3-) → CMP + H+ + IDP(3-) | cytosol | - | g.27486.CDS.284 or g.27486.CDS.1743 or g.27486.CDS.512 or g.27486.CDS.170 or g.27486.CDS.758 or g.27486.CDS.327 or g.27486.CDS.1826 or g.27486.CDS.1457 | -
Nucleoside-Diphosphate Kinase (ATP:IDP) | ATP + IDP(3-) ⇌ ADP + ITP(3-) | cytosol | 2.7.4.6 | g.27486.CDS.1513 | -

Subsystem: Nucleotide interconversion